Community_model_SEED_model (cshenry/fba_tools): Cysteine and methionine metabolism
Organism: an organism or community that the file does not name
35 reactions and 53 genes.
The model file names no subsystems; reactions are grouped by the subsystem or pathway that their identifiers have in BiGG, VMH, KEGG or MetaCyc, so a group may be only a fragment of its pathway.

reaction | equation | compartment | EC | gene rule | PMID
acetyl CoA L serine O acetyltransferase c1 | Acetyl-CoA + L-Serine → CoA + O-Acetyl-L-serine | cytosol_1 | 2.3.1.30 | CCESR16_IDBA.bin.002.genome.CDS.2336 | -
O3 acetyl L serine hydrogen sulfide 2 amino 2 carboxyethyltransferase c1 | H2S + O-Acetyl-L-serine → Acetate + L-Cysteine | cytosol_1 | 2.5.1.47, 2.5.1.65 | CCESR16_IDBA.bin.002.genome.CDS.2335 | -
L Cysteine hydrogen sulfide lyase deaminating pyruvate forming c1 | H2O + L-Cysteine → NH3 + Pyruvate + H+ + H2S | cytosol_1 | 4.1.99.1, 4.4.1.1, 4.4.1.28 | CCESR16_IDBA.bin.002.genome.CDS.4029 or CCESR16_IDBA.bin.002.genome.CDS.955 | -
3 Mercaptopyruvate cyanide sulfurtransferase c1 | Sulfite + Mercaptopyruvate ⇌ Pyruvate + H2S2O3 | cytosol_1 | 2.8.1.2 | CCESR16_IDBA.bin.002.genome.CDS.3942 | -
O acetyl L homoserine acetate lyase L homocysteine forming c1 | H2S2O3 + O-Acetyl-L-homoserine + trdrd → Acetate + H+ + Sulfite + Homocysteine + trdox | cytosol_1 | - | CCESR16_IDBA.bin.002.genome.CDS.3010 or CCESR16_IDBA.bin.002.genome.CDS.4373 or CCESR16_IDBA.bin.002.genome.CDS.4378 | -
5 Methyltetrahydropteroyltri L glutamate L homocysteine S methyltransferase c1 | Homocysteine + 5-Methyltetrahydropteroyltri-L-glutamate ⇌ L-Methionine + Tetrahydropteroyltri-L-glutamate | cytosol_1 | 2.1.1.14 | CCESR16_IDBA.bin.002.genome.CDS.4347 | -
ATP L methionine S adenosyltransferase c1 | H2O + ATP + L-Methionine → Phosphate + PPi + S-Adenosyl-L-methionine + H+ | cytosol_1 | 2.5.1.6 | CCESR16_IDBA.bin.002.genome.CDS.4380 | -
L methionine oxidized thioredoxin S oxidoreductase c1 | H2O + L-Methionine + trdox ⇌ L-Methionine S-oxide + trdrd | cytosol_1 | 1.8.4.13, 1.8.4.14 | CCESR16_IDBA.bin.002.genome.CDS.1681 or CCESR16_IDBA.bin.002.genome.CDS.2914 or CCESR16_IDBA.bin.002.genome.CDS.986 | -
2-keto-4-methylthiobutyrate transamination | L-Glutamate + 4-methylthio 2-oxobutyrate ⇌ 2-Oxoglutarate + L-Methionine | cytosol_1 | 2.6.1.5, 2.6.1.57 | CCESR16_IDBA.bin.002.genome.CDS.458 | -
5 Methyltetrahydrofolate L homocysteine S methyltransferase c1 | Homocysteine + 5-Methyltetrahydrofolate ⇌ L-Methionine + Tetrahydrofolate | cytosol_1 | 2.1.1.13 | CCESR16_IDBA.bin.002.genome.CDS.4360 or CCESR16_IDBA.bin.002.genome.CDS.4358 | -
S Adenosyl L homocysteine hydrolase c1 | H2O + S-Adenosyl-homocysteine ⇌ Homocysteine + Adenosine | cytosol_1 | 3.3.1.1 | CCESR16_IDBA.bin.002.genome.CDS.4279 | -
O4 succinyl L homoserine hydrogen sulfide S 3 amino 3 carboxypropyltransferase c1 | H2S + O-Succinyl-L-homoserine → Succinate + Homocysteine | cytosol_1 | 2.5.1.-, 2.5.1.48 | CCESR16_IDBA.bin.002.genome.CDS.3010 or CCESR16_IDBA.bin.002.genome.CDS.4373 or CCESR16_IDBA.bin.002.genome.CDS.4378 | -
O acetyl L homoserine hydrogen sulfide S 3 amino 3 carboxypropyltransferase c1 | H2S + O-Acetyl-L-homoserine → Acetate + Homocysteine | cytosol_1 | 2.5.1.49, 4.2.99.10 | CCESR16_IDBA.bin.002.genome.CDS.3010 or CCESR16_IDBA.bin.002.genome.CDS.4378 or CCESR16_IDBA.bin.002.genome.CDS.4373 | -
Methylthioadenosine methylthioribohydrolase c1 | H2O + 5-Methylthioadenosine ⇌ Adenine + 5-Methylthio-D-ribose | cytosol_1 | 3.2.2.16, 3.2.2.9 | CCESR16_IDBA.bin.002.genome.CDS.1782 and CCESR16_IDBA.bin.002.genome.CDS.1782 | -
S Adenosyl L homocysteine homocysteinylribohydrolase c1 | H2O + S-Adenosyl-homocysteine ⇌ Adenine + S-Ribosylhomocysteine | cytosol_1 | 3.2.2.9 | CCESR16_IDBA.bin.002.genome.CDS.1782 and CCESR16_IDBA.bin.002.genome.CDS.1782 | -
Acetyl CoA L homoserine O acetyltransferase c1 | Acetyl-CoA + L-Homoserine → CoA + O-Acetyl-L-homoserine | cytosol_1 | 2.3.1.31 | CCESR16_IDBA.bin.002.genome.CDS.4376 | -
acetyl CoA L serine O acetyltransferase c2 | Acetyl-CoA + L-Serine → CoA + O-Acetyl-L-serine | cytosol_2 | 2.3.1.30 | CCESR16_IDBA.bin.001.genome.CDS.6117 or CCESR16_IDBA.bin.001.genome.CDS.4283 | -
O3 acetyl L serine hydrogen sulfide 2 amino 2 carboxyethyltransferase c2 | H2S + O-Acetyl-L-serine → Acetate + L-Cysteine | cytosol_2 | 2.5.1.47, 2.5.1.65 | CCESR16_IDBA.bin.001.genome.CDS.3110 or (CCESR16_IDBA.bin.001.genome.CDS.6238 or CCESR16_IDBA.bin.001.genome.CDS.3455) | -
L Cysteine hydrogen sulfide lyase deaminating pyruvate forming c2 | H2O + L-Cysteine → NH3 + Pyruvate + H+ + H2S | cytosol_2 | 4.1.99.1, 4.4.1.1, 4.4.1.28 | CCESR16_IDBA.bin.001.genome.CDS.5350 or CCESR16_IDBA.bin.001.genome.CDS.284 | -
3 Mercaptopyruvate cyanide sulfurtransferase c2 | Sulfite + Mercaptopyruvate ⇌ Pyruvate + H2S2O3 | cytosol_2 | 2.8.1.2 | CCESR16_IDBA.bin.001.genome.CDS.210 | -
3 sulfolactate bisulfite lyase c2 | 3-Sulfolactate ⇌ Pyruvate + Sulfite | cytosol_2 | 4.4.1.24 | CCESR16_IDBA.bin.001.genome.CDS.2989 | -
O acetyl L homoserine acetate lyase L homocysteine forming c2 | H2S2O3 + O-Acetyl-L-homoserine + trdrd → Acetate + H+ + Sulfite + Homocysteine + trdox | cytosol_2 | - | CCESR16_IDBA.bin.001.genome.CDS.5910 or CCESR16_IDBA.bin.001.genome.CDS.4277 or CCESR16_IDBA.bin.001.genome.CDS.5825 or CCESR16_IDBA.bin.001.genome.CDS.751 | -
5 Methyltetrahydropteroyltri L glutamate L homocysteine S methyltransferase c2 | Homocysteine + 5-Methyltetrahydropteroyltri-L-glutamate ⇌ L-Methionine + Tetrahydropteroyltri-L-glutamate | cytosol_2 | 2.1.1.14 | CCESR16_IDBA.bin.001.genome.CDS.6452 | -
ATP L methionine S adenosyltransferase c2 | H2O + ATP + L-Methionine → Phosphate + PPi + S-Adenosyl-L-methionine + H+ | cytosol_2 | 2.5.1.6 | CCESR16_IDBA.bin.001.genome.CDS.4789 | -
S adenosyl L methionine carboxy lyase 5 deoxy 5 adenosyl3 aminopropylmethylsulfonium forming c2 | S-Adenosyl-L-methionine + H+ → CO2 + S-Adenosylmethioninamine | cytosol_2 | 4.1.1.50 | CCESR16_IDBA.bin.001.genome.CDS.5139 | -
S adenosylmethioninamine putrescine 3 aminopropyltransferase c2 | Putrescine + S-Adenosylmethioninamine → H+ + 5-Methylthioadenosine + Spermidine | cytosol_2 | 2.5.1.16 | CCESR16_IDBA.bin.001.genome.CDS.5152 | -
Methylthioadenosine methylthioribohydrolase c2 | H2O + 5-Methylthioadenosine ⇌ Adenine + 5-Methylthio-D-ribose | cytosol_2 | 3.2.2.16, 3.2.2.9 | (CCESR16_IDBA.bin.001.genome.CDS.1774 or CCESR16_IDBA.bin.001.genome.CDS.3982) and (CCESR16_IDBA.bin.001.genome.CDS.3982 or CCESR16_IDBA.bin.001.genome.CDS.1774) | -
S Adenosyl L homocysteine homocysteinylribohydrolase c2 | H2O + S-Adenosyl-homocysteine ⇌ Adenine + S-Ribosylhomocysteine | cytosol_2 | 3.2.2.9 | (CCESR16_IDBA.bin.001.genome.CDS.1774 or CCESR16_IDBA.bin.001.genome.CDS.3982) and (CCESR16_IDBA.bin.001.genome.CDS.1774 or CCESR16_IDBA.bin.001.genome.CDS.3982) | -
L methionine oxidized thioredoxin S oxidoreductase c2 | H2O + L-Methionine + trdox ⇌ L-Methionine S-oxide + trdrd | cytosol_2 | 1.8.4.13, 1.8.4.14 | CCESR16_IDBA.bin.001.genome.CDS.2973 or CCESR16_IDBA.bin.001.genome.CDS.4257 or CCESR16_IDBA.bin.001.genome.CDS.899 | -
5 Methyltetrahydrofolate L homocysteine S methyltransferase c2 | Homocysteine + 5-Methyltetrahydrofolate ⇌ L-Methionine + Tetrahydrofolate | cytosol_2 | 2.1.1.13 | CCESR16_IDBA.bin.001.genome.CDS.1248 or CCESR16_IDBA.bin.001.genome.CDS.1244 | -
S Adenosyl L homocysteine hydrolase c2 | H2O + S-Adenosyl-homocysteine ⇌ Homocysteine + Adenosine | cytosol_2 | 3.3.1.1 | CCESR16_IDBA.bin.001.genome.CDS.2572 or (CCESR16_IDBA.bin.001.genome.CDS.5550 or CCESR16_IDBA.bin.001.genome.CDS.951 or CCESR16_IDBA.bin.001.genome.CDS.4145 or CCESR16_IDBA.bin.001.genome.CDS.892 or CCESR16_IDBA.bin.001.genome.CDS.250 or CCESR16_IDBA.bin.001.genome.CDS.4143) | -
O4 succinyl L homoserine hydrogen sulfide S 3 amino 3 carboxypropyltransferase c2 | H2S + O-Succinyl-L-homoserine → Succinate + Homocysteine | cytosol_2 | 2.5.1.-, 2.5.1.48 | CCESR16_IDBA.bin.001.genome.CDS.4277 or CCESR16_IDBA.bin.001.genome.CDS.751 or CCESR16_IDBA.bin.001.genome.CDS.5825 | -
O acetyl L homoserine hydrogen sulfide S 3 amino 3 carboxypropyltransferase c2 | H2S + O-Acetyl-L-homoserine → Acetate + Homocysteine | cytosol_2 | 2.5.1.49, 4.2.99.10 | CCESR16_IDBA.bin.001.genome.CDS.4277 or CCESR16_IDBA.bin.001.genome.CDS.5910 or CCESR16_IDBA.bin.001.genome.CDS.751 or CCESR16_IDBA.bin.001.genome.CDS.5825 | -
Acetyl CoA L homoserine O acetyltransferase c2 | Acetyl-CoA + L-Homoserine → CoA + O-Acetyl-L-homoserine | cytosol_2 | 2.3.1.31 | CCESR16_IDBA.bin.001.genome.CDS.5174 or CCESR16_IDBA.bin.001.genome.CDS.3827 | -
3 Mercaptolactate NAD plus oxidoreductase c2 | NAD + 3-Mercaptolactate ⇌ NADH + H+ + Mercaptopyruvate | cytosol_2 | 1.1.1.27 | CCESR16_IDBA.bin.001.genome.CDS.3498 | -